SRR9274755.asm1 (Gibbons-Lab/2021_microbiome_course_data): Carbohydrates and related molecules
Organism: an organism or community that the file does not name
9 reactions and 6 genes.
The model file names no subsystems; reactions are grouped by the subsystem or pathway that their identifiers have in BiGG, VMH, KEGG or MetaCyc, so a group may be only a fragment of its pathway.

reaction | equation | compartment | EC | gene rule | PMID
Aldehyde dehydrogenase  propanal  NAD | H2O + NAD+ + Propanal -> 2 H+ + NADH + Propionate (n-C3:0) | cytosol | - | k141_57_50 | -
Aldehyde dehydrogenase  aminoacetaldehyde  NAD | Aminoacetaldehyde C2H5NO + H2O + NAD+ -> Glycine + 2 H+ + NADH | cytosol | - | k141_57_50 | -
Aldehyde dehydrogenase  hexanal  NAD | H2O + Hexanal + NAD+ -> 2 H+ + Hexanoate (n-C6:0) + NADH | cytosol | 1.2.1.3, 1.2.1.36, 1.2.1.48, 1.2.1.5 | k141_57_50 | -
Galactarate dehydratase | D Galactarate -> 5 Dehydro 4 deoxy D glucarate + H2O | cytosol | 4.2.1.42 | k141_112_155 | -
5 dehydro 4 deoxyglucarate dehydratase | 5 Dehydro 4 deoxy D glucarate + H+ -> 2 5 Dioxopentanoate + CO2 + H2O | cytosol | - | - | -
Inositol catabolic reactions  lumped | 2-Inosose + ATP -> ADP + Dihydroxyacetone phosphate + 2 H+ + Malonate semialdehyde | cytosol | - | k141_101_61 | -
Alpha N arabinofuranosidase | Alpha L Arabinan + 3 H2O -> 3 L-Arabinose | extracellular space | - | k141_120_12 | -
B phosphoglucomutase | Beta D glucose 6 phosphate <-> Beta D Glucose 1 phosphate | cytosol | 5.4.2.6 | k141_120_66 | -
Succinate dehydrogenase | FADH2 [cytosol] + 2 H+ [extracellular space] + Menaquinone 7 [cytosol] -> FAD [cytosol] + 2 H+ [cytosol] + Menaquinol 7 [cytosol] | several | - | k141_45_11 | -